peptidoglycan biosynthesis IV (Enterococcus faecium) in an organism or community that the file does not name
Subsystem of 1_base (AuReMe/MeneVal), a genome-scale metabolic model of an organism or community that the file does not name. It holds 5 reactions and 11 genes.

reaction | equation | compartment | EC | gene rule | PMID
RXN-11350 | 2 ditrans,octacis-undecaprenyldiphospho-N-acetyl-(N-acetylglucosaminyl)muramoyl-L-alanyl-γ-D-isoglutaminyl-N-(β-D-asparaginyl)-L-lysyl-D-alanyl-D-alanine => H+ + a peptidoglycan dimer (E. faeciums) + di-trans,octa-cis-undecaprenyl diphosphate | cytosol | - | (c0183) or (c3968) or (c0102) or (c4166) | -
RXN-11351: Penicillin-binding protein 6B precursor | H+ + 2 a peptidoglycan dimer (E. faeciums) => a peptidoglycan tetramer with a D,D cross-link (Enterococcus faecium) + D-alanine | cytosol | - | (c0722) or (c3939) or (c0924) or (c2452) or (c2538) | -
RXN-8975: Phospho-N-acetylmuramoyl-pentapeptide- transferase | UDP-N-acetyl-α-D-muramoyl-L-alanyl-γ-D-glutamyl-L-lysyl-D-alanyl-D-alanine + di-trans,octa-cis-undecaprenyl phosphate <=> undecaprenyl-diphospho-N-acetylmuramoyl-L-alanyl-γ-D-glutamyl-L-lysyl- D-alanyl-D-alanine + UMP | cytosol | - | c0105 | -
RXN-8976: UDP-N-acetylglucosamine--N-acetylmuramyl- (Pentapeptide) pyrophosphoryl-undecaprenol N-acetylglucosamine transferase | undecaprenyl-diphospho-N-acetylmuramoyl-L-alanyl-γ-D-glutamyl-L-lysyl- D-alanyl-D-alanine + UDP-N-acetyl-α-D-glucosamine => H+ + ditrans,octacis-undecaprenyldiphospho-N-acetyl-(N-acetyl-β-D-glucosaminyl)muramoyl-L-alanyl-γ-D-glutamyl-L-lysyl-D-alanyl-D-alanine + UDP | cytosol | - | c0108 | -
RXN-15521 | a peptidoglycan with (L-alanyl-γ-D-glutamyl-L-lysyl-D-alanyl-D-alanine) pentapeptide + ditrans,octacis-undecaprenyldiphospho-N-acetyl-(N-acetyl-β-D-glucosaminyl)muramoyl-L-alanyl-γ-D-glutamyl-L-lysyl-D-alanyl-D-alanine => di-trans,octa-cis-undecaprenyl diphosphate + a peptidoglycan with (L-alanyl-γ-D-glutamyl-L-lysyl-D-alanyl-D-alanine) pentapeptide | cytosol | - | (c0183) or (c3968) or (c0102) or (c4166) | -

Genes: c0183, c3968, c0102, c4166, c0722, c3939, c0924, c2452, c2538, c0105, c0108